Model Exported from COBRA Toolbox (emilpaulitz/PCM): Cysteine and methionine metabolism
Organism: an organism or community that the file does not name
24 reactions and 26 genes.

1. ATP:L-aspartate 4-phosphotransferase (R00480), EC 2.7.2.4
   Adenosine 5-triphosphate + Aspartate → Adenosine 5-diphosphate + Aspartyl-4-phosphate  (chloroplast)
   Genes: ATSus_1_1G37910 or ATSus_1_3G11080 or ATSus_1_4G26870 or ATSus_1_5G21060
   Rhea 23776, 23777; KEGG R00480; MetaNetX MNXR96085

2. L-Aspartate-4-semialdehyde:NADP+ oxidoreductase (phosphorylating) (R02291), EC 1.2.1.11
   Nicotinamide adenine dinucleotide phosphate + Orthophosphate + Aspartate 4-semialdehyde ⇌ Nicotinamide adenine dinucleotide phosphate - reduced + H+, proton + Aspartyl-4-phosphate  (chloroplast)
   Rhea 24284, 24285; KEGG R02291; MetaNetX MNXR96039

3. L-Cysteine:2-oxoglutarate aminotransferase (R00895), EC 2.6.1.1
   alpha-Ketoglutarate, 2-Oxoglutarate + H+, proton + Cysteine ⇌ Glutamate + Mercaptopyruvate  (chloroplast)
   Genes: ATSus_1_2G21910 or ATSus_1_4G39200
   Rhea 17441, 17442; KEGG R00895; MetaNetX MNXR153293

4. 3-Phosphoserine:2-oxoglutarate aminotransferase (R04173), EC 2.6.1.52
   alpha-Ketoglutarate, 2-Oxoglutarate + O-Phosphoserine ⇌ Glutamate + 3-Phosphohydroxypyruvate  (chloroplast)
   Genes: ATSus_1_2G17590 or ATSus_1_4G42930
   Rhea 14329, 14330; KEGG R04173; MetaNetX MNXR162393

5. 3-Phospho-D-glycerate:NAD+ 2-oxidoreductase (R01513), EC 1.1.1.95
   Nicotinamide adenine dinucleotide + 3-Phosphoglycerate ⇌ Nicotinamide adenine dinucleotide - reduced + H+, proton + 3-Phosphohydroxypyruvate  (chloroplast)
   Genes: ATSus_1_1G26470 or ATSus_1_3G28650 or ATSus_1_4G41530
   Rhea 12641, 12642; KEGG R01513; MetaNetX MNXR102527

6. L-Homoserine:NAD+ oxidoreductase (R01773), EC 1.1.1.3
   Nicotinamide adenine dinucleotide + Homoserine ⇌ Nicotinamide adenine dinucleotide - reduced + H+, proton + Aspartate 4-semialdehyde  (chloroplast)
   Genes: ATSus_1_1G37910 or ATSus_1_4G26870
   Rhea 15757, 15758; KEGG R01773; MetaNetX MNXR100735

7. L-homoserine:NADP+ oxidoreductase (R01775), EC 1.1.1.3
   Nicotinamide adenine dinucleotide phosphate + Homoserine ⇌ Nicotinamide adenine dinucleotide phosphate - reduced + H+, proton + Aspartate 4-semialdehyde  (chloroplast)
   Genes: ATSus_1_1G37910 or ATSus_1_4G26870
   Rhea 15761, 15762; KEGG R01775; MetaNetX MNXR100734

8. O-phospho-L-serine:hydrogen-sulfide 2-amino-2-carboxyethyltransferase (R07274), EC 2.5.1.47
   H+, proton + Hydrosulfide + O-Phosphoserine → Orthophosphate + Cysteine  (chloroplast)
   Genes: ATSus_1_2G42680
   Rhea 10252, 10253; KEGG R07274; MetaNetX MNXR191292

9. CTH synthase (CTHS_h), EC 2.5.1.48
   Cysteine + O-Phosphohomoserine → Orthophosphate + Cystathionine  (chloroplast)
   Genes: ATSus_1_3G10130

10. O-succinyl-L-homoserine succinate-lyase (adding cysteine) (R03260), EC 2.5.1.48
   Cysteine + O-Succinyl-L-homoserine ⇌ Cystathionine + Succinate  (chloroplast)
   Rhea 20397, 20398; KEGG R03260; MetaNetX MNXR104380
   Note: Imported from aragem model, gpr from Uniprot

11. L-serine hydro-lyase (adding homocysteine; L-cystathionine-forming) (R01290), EC 4.2.1.22
   Serine + Homocysteine ⇌ H2O, water + Cystathionine  (chloroplast)
   Genes: GRMZM2G569855_T02.CDS or GRMZM2G155323_T02.CDS or GRMZM2G082185_T01.CDS or GRMZM2G569855_T01.CDS or GRMZM2G155323_T01.CDS
   Rhea 10112, 10113; KEGG R01290; MetaNetX MNXR97019
   Note: Evidence and GPR from Uniprot or BRENDA

12. D-cysteine sulfide-lyase (deaminating; pyruvate-forming) (R01874), EC 4.4.1.15
   H2O, water + D-Cysteine → Ammonia + Pyruvate + H+, proton + Hydrosulfide  (chloroplast)
   Rhea 11268, 11269; KEGG R01874; MetaNetX MNXR96992
   Note: Imported from aragem model, gpr from Uniprot

13. O4-succinyl-L-homoserine:hydrogen sulfide S-(3-amino-3-carboxypropyl)transferase; (R01288), EC 2.5.1.48
   H+, proton + Hydrosulfide + O-Succinyl-L-homoserine → Homocysteine + Succinate  (chloroplast)
   Rhea 27826, 27827; KEGG R01288; MetaNetX MNXR104382
   Note: Imported from aragem model, gpr from Uniprot

14. 5-Methyltetrahydropteroyltri-L-glutamate:L-homocysteine S-methyltransferase (R04405), EC 2.1.1.14
   Homocysteine + 5-Methyltetrahydropteroyltri-L-glutamate → L-Methionine + Tetrahydropteroyltri-L-glutamate  (chloroplast)
   Genes: ATSus_1_5G28400
   Rhea 21196, 21197; KEGG R04405; MetaNetX MNXR145603

15. ATP:L-methionine S-adenosyltransferase (R00177), EC 2.5.1.6
   H2O, water + Adenosine 5-triphosphate + L-Methionine → Orthophosphate + Diphosphate, Pyrophosphate + S-Adenosylmethionine  (chloroplast)
   Genes: GRMZM2G120302_T02.CDS or GRMZM2G120302_T01.CDS
   Rhea 21080, 21081; KEGG R00177; MetaNetX MNXR198486
   Note: Evidence and GPR from Uniprot or BRENDA

16. succinyl-CoA:L-homoserine O-succinyltransferase (R01777), EC 2.3.1.46
   H+, proton + Homoserine + Succinyl-CoA ⇌ Coenzyme A + O-Succinyl-L-homoserine  (chloroplast)
   Genes: unknown gene
   Rhea 22008, 22009; KEGG R01777; MetaNetX MNXR188241

17. O-succinyl-L-homoserine succinate-lyase (deaminating; 2-oxobutanoate-forming) (R00999), EC 2.5.1.48
   H2O, water + O-Succinyl-L-homoserine → Ammonia + 2-Oxobutanoate + Succinate  (chloroplast)
   KEGG R00999; MetaNetX MNXR104384
   Note: Imported from aragem model, gpr from Uniprot

18. O3-acetyl-L-serine:hydrogen-sulfide 2-amino-2-carboxyethyltransferase; (R00897), EC 2.5.1.47
   Hydrosulfide + O-Acetyl-L-serine → Acetate + Cysteine  (chloroplast)
   Genes: ATSus_1_2G42680
   Rhea 14829, 14830; KEGG R00897; MetaNetX MNXR97007

19. cysteine racemase (R00903), EC 5.1.1.10
   Cysteine → D-Cysteine  (chloroplast)
   Genes: unknown gene
   Rhea 59272, 59273; KEGG R00903; MetaNetX MNXR106740
   Note: Evidence and GPR from Uniprot or BRENDA

20. S-adenosyl-L-homocysteine hydrolase (R00192), EC 3.13.2.1
   H2O, water + Adenosylhomocysteine → Homocysteine + Adenosine  (chloroplast)
   Genes: Potri.001G320500 or Potri.017G059400
   Rhea 21708, 21709; KEGG R00192; MetaNetX MNXR190611
   Note: Evidence and GPR from Uniprot or BRENDA

21. 3-mercaptopyruvate:sulfide sulfurtransferase (R03105), EC 2.8.1.2
   Mercaptopyruvate + Thioredoxin → Pyruvate + 2 H+, proton + Hydrosulfide + Thioredoxin disulfide  (chloroplast)
   KEGG R03105; MetaNetX MNXR146788
   Note: Evidence and GPR from Uniprot or BRENDA

22. H-Ser kinase (HSerK_h), EC 2.7.1.39
   Adenosine 5-triphosphate + Homoserine → Adenosine 5-diphosphate + H+, proton + O-Phosphohomoserine  (chloroplast)
   Genes: ATSus_1_2G17270
   Rhea 13985, 13986; KEGG R01771; MetaNetX MNXR100737

23. O-acetyl-L-serine:thiosulfate 2-amino-2-carboxyethyltransferase (R03132), EC 2.5.1.144
   O-Acetyl-L-serine + Thiosulfate → Acetate + H+, proton + S-Sulfo-L-cysteine  (chloroplast)
   Genes: At3g03630
   Rhea 30891, 30892; KEGG R03132; MetaNetX MNXR152865
   Note: Imported from aragem model, gpr from Uniprot

24. L-serine hydro-lyase (R00590), EC 4.3.1.17
   Serine → H2O, water + Dehydroalanine  (chloroplast)
   Genes: P25306
   Rhea 40663, 40664; KEGG R00590; MetaNetX MNXR104344
   Note: Evidence and GPR from Uniprot or BRENDA

Genes: ATSus_1_1G37910, ATSus_1_3G11080, ATSus_1_4G26870, ATSus_1_5G21060, ATSus_1_2G21910, ATSus_1_4G39200, ATSus_1_2G42680, ATSus_1_1G26470, ATSus_1_3G28650, ATSus_1_4G41530, ATSus_1_2G17590, ATSus_1_4G42930, ATSus_1_5G28400, ATSus_1_3G10130, ATSus_1_2G17270, At3g03630, P25306, GRMZM2G120302_T02.CDS, GRMZM2G120302_T01.CDS, GRMZM2G569855_T02.CDS, GRMZM2G155323_T02.CDS, GRMZM2G082185_T01.CDS, GRMZM2G569855_T01.CDS, GRMZM2G155323_T01.CDS, Potri.001G320500, Potri.017G059400